ArabidopsisCoreModel (antoniofranky/COCOA.jl): Calvin-Benson cycle, pentose phosphate pathway
Organism: an organism or community that the file does not name
4 reactions and 4 genes.

reaction | equation | compartment | EC | gene rule | PMID
FTK_h: F6P transketolase | D-Glyceraldehyde 3-phosphate + D-Fructose 6-phosphate <-> Erythrose 4-phosphate + Xylulose 5-phosphate | chloroplast | 2.2.1.1 | TKL-1 or TKL-2 | -
STK_h: S7P transketolase | D-Glyceraldehyde 3-phosphate + Sedoheptulose 7-phosphate <-> Xylulose 5-phosphate + Ribose 5-phosphate | chloroplast | 2.2.1.1 | TKL-1 or TKL-2 | -
R5PI_h: R5P isomerase | Ribose 5-phosphate <-> Ribulose 5-phosphate | chloroplast | 5.3.1.6 | RPI3 | -
Ru5PE_h: Ru5P epimerase | Xylulose 5-phosphate <-> Ribulose 5-phosphate | chloroplast | 5.1.3.1 | RPE | -

Genes: TKL-1, TKL-2, RPE, RPI3